One subsystem of SRR9274897.asm1 (Gibbons-Lab/2021_microbiome_course_data), a genome-scale metabolic model of an organism or community that the file does not name: 3 reactions and 4 genes.
The model file names no subsystems; reactions are grouped by the subsystem or pathway that their identifiers have in BiGG, VMH, KEGG or MetaCyc, so a group may be only a fragment of its pathway.

1. Acid phosphatase (FMN), EC 3.1.3.102, 3.1.3.2
   FMN C17H19N4O9P + H2O -> Phosphate + Riboflavin C17H20N4O6  (cytosol)
   Genes: k141_115_4 or k141_56_22

2. GTP cyclohydrolase II
   GTP + 3 H2O -> 2 5 Diamino 6 hydroxy 4 5 phosphoribosylamino pyrimidine + Formate + 2 H+ + Diphosphate  (cytosol)
   Genes: k141_124_13

3. Diaminohydroxyphosphoribosylaminopyrimidine deaminase
   2 5 Diamino 6 hydroxy 4 5 phosphoribosylamino pyrimidine + H2O + H+ -> 5-Amino-6-(5'-phosphoribosylamino)uracil + Ammonium  (cytosol)
   Genes: k141_53_21

Genes: k141_115_4, k141_56_22, k141_53_21, k141_124_13

Subsystem: Riboflavin metabolism